AGORA2 Enterococcus faecium EnGen0375: Propanoate metabolism
Organism: Enterococcus faecium EnGen0375
8 reactions and 14 genes.

- 2-Hydroxybutyrate + NAD+ <=> 2-Oxobutanoate + H+ + NADH in the cytosol. 2-Hydroxybutyrate:NAD+ Oxidoreductase (EC 1.1.1.27), encoded by E6A31_RS06465 [WP_002289717.1] or I575_RS08690 or E6A31_RS12500 [WP_002287399.1] or I575_RS11155. Rhea 36374; KEGG R01000; MetaNetX MNXR94796.
- 2-Oxobutanoate + CoA => Formate + Propanoyl-CoA in the cytosol. 2-Oxobutanoate formate lyase (EC 2.3.1.54), encoded by I575_RS12275. MetaNetX MNXR3938.
- phosphate + Propanoyl-CoA => CoA + Propanoyl phosphate in the cytosol. Phosphate acetyltransferase (EC 2.3.1.8), encoded by I575_RS16610 or pta [WP_002287068.1]. MetaNetX MNXR4501.
- ADP + Propanoyl phosphate <=> ATP + Propionate in the cytosol. Propionate kinase (EC 2.7.2.1), encoded by E6A31_RS11830 [WP_002286171.1] or I575_RS14495. MetaNetX MNXR4375.
- (S)-methylmalonyl-CoA(5-) + Pyruvate <=> Oxaloacetate + Propanoyl-CoA in the cytosol. S 2 Methyl 3 oxopropanoyl CoA pyruvate carboxyltransferase, encoded by E6A31_RS06345 [WP_002288872.1] or I575_RS11270. MetaNetX MNXR84576.
- Malonyl-CoA + Pyruvate <=> Acetyl-CoA + Oxaloacetate in the cytosol. Malonyl CoA pyruvate carboxytransferase, encoded by E6A31_RS06345 [WP_002288872.1] or I575_RS11270. MetaNetX MNXR14578.
- ATP + H+ + Isobutyrate, 2-Methylpropanoate <=> 2-Methylpropanoyl phosphate + ADP in the cytosol. ATP:branched-chain-fatty-acid 1-phosphotransferase, encoded by WP_002286872.1.
- CoA + 3-oxopropanoate + NADP+ <=> H+ + Malonyl-CoA + NADPH in the cytosol. 3-Oxopropanoate:NADP+ oxidoreductase (decarboxylating, CoA-acetylating), encoded by E6A31_RS02070 [WP_002286873.1] or I575_RS15735. MetaNetX MNXR8994.